# Valine, leucine and isoleucine biosynthesis - Rickettsia massiliae AZT80
KEGG pathway rmi00290
Organism: Rickettsia massiliae AZT80 (Prokaryotes > Bacteria > Alphaproteobacteria > Rickettsia)
The steps and any description are KEGG's general ones. This genome's genes are matched to them by orthology.
Class: Metabolism > Amino acid metabolism

## Reactions
* 3-Methyl-2-oxobutanoic acid => L-Valine. L-Valine + 2-Oxoglutarate <=> 3-Methyl-2-oxobutanoic acid + L-Glutamate (R01214, EC 2.6.1.42). Catalysed by branched-chain amino acid aminotransferase: RMB_05065.
* (S)-3-Methyl-2-oxopentanoic acid => L-Isoleucine. L-Isoleucine + 2-Oxoglutarate <=> (S)-3-Methyl-2-oxopentanoic acid + L-Glutamate (R02199, EC 2.6.1.42). Catalysed by branched-chain amino acid aminotransferase: RMB_05065.
* L-Leucine <=> 4-Methyl-2-oxopentanoate. L-Leucine + 2-Oxoglutarate <=> 4-Methyl-2-oxopentanoate + L-Glutamate (R01090, EC 2.6.1.42). Catalysed by branched-chain amino acid aminotransferase: RMB_05065.
